1437008.3 (emmamglass/PATHGENN): Nitrotoluene degradation
Organism: Streptococcus pyogenes STAB1102
3 reactions and 2 genes.
The model file names no subsystems; reactions are grouped by the subsystem or pathway that their identifiers have in BiGG, VMH, KEGG or MetaCyc, so a group may be only a fragment of its pathway.
Identifiers like caph:CGC49_06600 are KEGG genes, often of other species, which seem to stand in for this genome's matching genes.

1. rxn07804, EC 1.-.-.-
   Trinitrotoluene + 2 NADPH + 2 H+ <=> 4-Hydroxylamino-2,6-dinitrotoluene + H2O + 2 NADP  (cytosol)
   Genes: caph:CGC49_06600 or mart:BTR34_17635

2. rxn07807, EC 1.-.-.-
   2 NADH + 2 H+ + Trinitrotoluene <=> H2O + 2 NAD + 4-Hydroxylamino-2,6-dinitrotoluene  (cytosol)
   Genes: caph:CGC49_06600 or mart:BTR34_17635

3. rxn07832, EC 1.-.-.-
   2 NADH + 2 H+ + Trinitrotoluene <=> 2-Hydroxylamino-4,6-dinitrotoluene + H2O + 2 NAD  (cytosol)
   Genes: caph:CGC49_06600 or mart:BTR34_17635